Butanoate metabolism in Bacillus cereus F65185
Subsystem of AGORA2 Bacillus cereus F65185, a genome-scale metabolic model of Bacillus cereus F65185, version 2.01. It holds 13 reactions and 27 genes.

- Acetoacetyl-CoA + Acetate <-> Acetoacetate + Acetyl-CoA in the cytosol. Acetyl-CoA:acetoacetyl-CoA transferase, reversible (EC 2.8.3.8), encoded by BCERE0025_RS10920 and BCERE0025_RS10925.
- (R)-3-hydroxybutyrate + NAD+ <-> Acetoacetate + H+ + NADH in the cytosol. (R)-3-Hydroxybutanoate:NAD+ oxidoreductase (EC 1.1.1.30), encoded by BCERE0025_RS18755 or WP_000258428.1.
- (R)-Acetoin + CoA + NAD+ <-> Acetaldehyde + Acetyl-CoA + H+ + NADH in the cytosol. acetoin dehydrogenase complex (EC 2.3.1.190), encoded by BCERE0025_RS12595 and BCERE0025_RS12590 and BCERE0025_RS12605 and BCERE0025_RS12600.
- Acetate + Butanoyl-CoA <-> Acetyl-CoA + Butyrate in the cytosol. Acetyl-CoA:butyrate-CoA transferase, reversible (EC 2.8.3.8), encoded by BCERE0025_RS10925 and BCERE0025_RS10920.
- ATP + Butyrate <-> ADP + Butanoyl phosphate in the cytosol. Butyrate kinase, reversible (EC 2.7.2.7), encoded by WP_000115780.1 or BCERE0025_RS19635.
- (S)-2-Acetolactate + H+ -> (R)-Acetoin + CO2 in the cytosol. acetolactate decarboxylase (EC 4.1.1.5), encoded by WP_000215020.1 or BCERE0025_RS04160.
- R R 2 3 Butanediol + NAD+ <-> (R)-Acetoin + H+ + NADH in the cytosol. R R butanediol dehydrogenase (EC 1.1.1.4), encoded by BCERE0025_RS03160 or WP_000645827.1.
- Glutaconoyl-CoA <-> crotonoyl-CoA(4-) + CO2 in the cytosol. Glutaconyl-1-CoA carboxy-lyase, encoded by WP_000745299.1.
- crotonoyl-CoA(4-) + H+ + NADH <-> Butanoyl-CoA + NAD+ in the cytosol. acyl-CoA dehydrogenase (butanoyl-CoA) (EC 1.3.8.1), encoded by BCERE0025_RS16090 or BCERE0025_RS24625 or BCERE0025_RS25405 or BCERE0025_RS25400 or BCERE0025_RS10715 or BCERE0025_RS14065.
- Butanoyl-CoA + FAD -> crotonoyl-CoA(4-) + FADH2 in the cytosol. acyl-CoA dehydrogenase (butanoyl-CoA), encoded by BCERE0025_RS11510.
- Hydroxymethylglutaryl-CoA -> Acetoacetate + Acetyl-CoA in the cytosol. Hydroxymethylglutaryl-CoA lyase (EC 4.1.3.4), encoded by WP_000775436.1 or BCERE0025_RS11525.
- Acetoacetyl-CoA + H+ + NADPH -> (S)-3-hydroxybutanoyl-CoA(4-) + NADP+ in the cytosol. acetoacetyl-CoA reductase reversible, encoded by (BCERE0025_RS25410 or WP_000538880.1 or WP_000473347.1) or (BCERE0025_RS25410 or WP_000538880.1 or WP_000473347.1).
- (S,S)-2,3-Butanediol + NAD+ <-> (S)-Acetoin + H+ + NADH in the cytosol. (S,S)-Butane-2,3-diol:NAD+ oxidoreductase (EC 1.1.1.76), encoded by BCERE0025_RS03160.